A KEGG organism pathway
Organism: Levilactobacillus brevis KB290 (Prokaryotes > Bacteria > Bacilli > Levilactobacillus)
Projected from a reference pathway through KEGG orthologs, so not all of it need apply to this organism.
Only part of this genome's gene assignments is listed here.

[Reactions]
Acetyl-CoA <=> Acetoacetyl-CoA. 2 Acetyl-CoA <=> CoA + Acetoacetyl-CoA (R00238, EC 2.3.1.9). Catalysed by acetyl-CoA C-acetyltransferase: LVISKB_2289.
Acetoacetyl-CoA + Acetyl-CoA => (S)-3-Hydroxy-3-methylglutaryl-CoA. (S)-3-Hydroxy-3-methylglutaryl-CoA + CoA <=> Acetyl-CoA + H2O + Acetoacetyl-CoA (R01978, EC 2.3.3.10). Catalysed by hydroxymethylglutaryl-CoA synthase: LVISKB_1307.
Pyruvate => (S)-2-Acetolactate. (S)-2-Acetolactate + CO2 <=> 2 Pyruvate (R00226, EC 2.2.1.6). Catalysed by acetolactate synthase I/II/III large subunit: LVISKB_0496.
(R)-Acetoin <=> (R,R)-Butane-2,3-diol. (R,R)-Butane-2,3-diol + NAD+ <=> (R)-Acetoin + NADH + H+ (R02946, EC 1.1.1.4). Catalysed by meso-butanediol dehydrogenase / (S,S)-butanediol dehydrogenase / diacetyl reductase: LVISKB_0187, LVISKB_1786.
Diacetyl => (R)-Acetoin. (R)-Acetoin + NAD+ <=> Diacetyl + NADH + H+ (R02855, EC 1.1.1.303). Catalysed by meso-butanediol dehydrogenase / (S,S)-butanediol dehydrogenase / diacetyl reductase: LVISKB_0187, LVISKB_1786.
Diacetyl => (S)-Acetoin. Diacetyl + NADH + H+ <=> (S)-Acetoin + NAD+ (R09078, EC 1.1.1.304). Catalysed by meso-butanediol dehydrogenase / (S,S)-butanediol dehydrogenase / diacetyl reductase: LVISKB_0187, LVISKB_1786.
(S)-Acetoin <=> (S,S)-Butane-2,3-diol. (S,S)-Butane-2,3-diol + NAD+ <=> (S)-Acetoin + NADH + H+ (R03707, EC 1.1.1.76). Catalysed by meso-butanediol dehydrogenase / (S,S)-butanediol dehydrogenase / diacetyl reductase: LVISKB_0187, LVISKB_1786.
Butanal => Butanoyl-CoA. Butanal + CoA + NAD+ <=> Butanoyl-CoA + NADH + H+ (R01172, EC 1.2.1.10). Catalysed by acetaldehyde dehydrogenase / alcohol dehydrogenase: LVISKB_0118.
Crotonoyl-CoA => Butanoyl-CoA. Butanoyl-CoA + NAD+ <=> Crotonoyl-CoA + NADH + H+ (R01171, EC 1.3.1.44). Catalysed by enoyl-[acyl-carrier protein] reductase / trans-2-enoyl-CoA reductase (NAD+): LVISKB_0252.
meso-2,3-Butanediol <=> (R)-Acetoin. meso-2,3-Butanediol + NAD+ <=> (R)-Acetoin + NADH + H+ (R10505, EC 1.1.1.-). Catalysed by meso-butanediol dehydrogenase / (S,S)-butanediol dehydrogenase / diacetyl reductase: LVISKB_0187, LVISKB_1786.

This pathway is Butanoate metabolism - Levilactobacillus brevis KB290.
KEGG pathway lbk00650
Class: Metabolism > Carbohydrate metabolism
